Cardiolipin Biosynthesis CL(13:0/13:0/17:0/i-17:0) (SMP0225140)

Organism: Homo sapiens
Category: Metabolite Pathway / Metabolic

Summary
Cardiolipin (CL) is an important component of the inner mitochondrial membrane where it constitutes about 20% of the total lipid composition. It is essential for the optimal function of numerous enzymes that are involved in mitochondrial energy metabolism (Wikipedia). Cardiolipin biosynthesis occurs mainly in the mitochondria, but there also exists an alternative synthesis route for CDP-diacylglycerol that takes place in the endoplasmic reticulum. This second route may supplement this pathway. All membrane-localized enzymes are coloured dark green in the image. First, dihydroxyacetone phosphate (or glycerone phosphate) from glycolysis is used by the cytosolic enzyme glycerol-3-phosphate dehydrogenase [NAD(+)] to synthesize sn-glycerol 3-phosphate. Second, the mitochondrial outer membrane enzyme glycerol-3-phosphate acyltransferase esterifies an acyl-group to the sn-1 position of sn-glycerol 3-phosphate to form 1-acyl-sn-glycerol 3-phosphate (lysophosphatidic acid or LPA). Third, the enzyme 1-acyl-sn-glycerol-3-phosphate acyltransferase converts LPA into phosphatidic acid (PA or 1,2-diacyl-sn-glycerol 3-phosphate) by esterifying an acyl-group to the sn-2 position of the glycerol backbone. PA is then transferred to the inner mitochondrial membrane to continue cardiolipin synthesis. Fourth, magnesium-dependent phosphatidate cytidylyltransferase catalyzes the conversion of PA into CDP-diacylglycerol. Fifth, CDP-diacylglycerol--glycerol-3-phosphate 3-phosphatidyltransferase synthesizes phosphatidylglycerophosphate (PGP). Sixth, phosphatidylglycerophosphatase and protein-tyrosine phosphatase dephosphorylates PGP to form phosphatidylglycerol (PG). Last, cardiolipin synthase catalyzes the synthesis of cardiolipin by transferring a phosphatidyl group from a second CDP-diacylglycerol to PG. It requires a divalent metal cation cofactor.

References
PMID 16678169, PMID 21173190, PMID 22409430, PMID 18238778, PMID 16460752, PMID 24549054, PMID 7772607, PMID 14702039, PMID 17974005